One subsystem of Path2Models BMID000000141790, a genome-scale metabolic model of Halomicrobium mukohataei (strain ATCC 700874 / DSM 12286 / JCM 9738 / NCIMB 13541): 17 reactions and 22 genes.
The model assigns no subsystems; reactions are grouped by the KEGG pathway of their KEGG reaction, so a group may be only a fragment of its pathway. Arrows are two-way because the pipeline did not curate directions.

reaction | equation | compartment | EC | gene rule | PMID
ATP:L-aspartate 4-phosphotransferase | ATP + L-aspartate(1-) <=> 4-phosphonato-L-aspartic acid(2-) + ADP | intracellular | 2.7.2.4 | HMUK_RS03620 or MetaCyc_GCKD_2657_MONOMER or MetaCyc_GCKD_776_MONOMER | -
L-Aspartate-4-semialdehyde:NADP+ oxidoreductase (phosphorylating) | H(+) + 4-phosphonato-L-aspartic acid(2-) + NADPH <=> L-aspartate 4-semialdehyde + NADP(+) + phosphate | intracellular | 1.2.1.11 | asd or MetaCyc_GCKD_2612_MONOMER | -
L-Homoserine:NAD+ oxidoreductase | H(+) + NADH(2-) + L-aspartate 4-semialdehyde <=> L-homoserine zwitterion + NAD(+) | intracellular | 1.1.1.3 | HMUK_RS02295 | -
L-homoserine:NADP+ oxidoreductase | H(+) + L-aspartate 4-semialdehyde + NADPH <=> L-homoserine zwitterion + NADP(+) | intracellular | 1.1.1.3 | HMUK_RS02295 or MetaCyc_GCKD_502_MONOMER | -
LysW-gamma-L-alpha-aminoadipate 6-semialdehyde:NADP+ 6-oxidoreductase (phosphorylating) | H(+) + LysW-gamma-L-alpha-aminoadipyl 6-phosphate + NADPH <=> 2 H(+) + LysW-gamma-L-alpha-aminoadipate 6-semialdehyde + NADP(+) + phosphate | intracellular | 1.2.1.- | argC | -
LysW-gamma-L-lysine:2-oxoglutarate 6-aminotransferase | H(+) + LysW-gamma-L-lysine + 2-oxoglutarate <=> LysW-gamma-L-alpha-aminoadipate 6-semialdehyde + L-glutamate | intracellular | 2.6.1.- | HMUK_RS03705 | -
2,3,4,5-Tetrahydrodipicolinate:NADP+ oxidoreductase | H(+) + NADPH + (S)-2,3-dihydrodipicolinate <=> (S)-2,3,4,5-tetrahydrodipicolinate(2-) + NADP(+) | intracellular | 1.3.1.26 | dapB | -
2,3,4,5-Tetrahydrodipicolinate:NAD+ oxidoreductase | H(+) + NADH(2-) + (S)-2,3-dihydrodipicolinate <=> (S)-2,3,4,5-tetrahydrodipicolinate(2-) + NAD(+) | intracellular | 1.3.1.26 | dapB | -
Succinyl-CoA:2,3,4,5-tetrahydropyridine-2,6-dicarboxylate N-succinyltransferase | H2O + (S)-2,3,4,5-tetrahydrodipicolinate(2-) + succinyl-CoA(5-) <=> CoA + L-2-succinylamino-6-oxoheptanedioate(3-) | intracellular | 2.3.1.117 | HMUK_RS15345 | -
R04336 | H(+) + H2O + (S)-2,3,4,5-tetrahydrodipicolinate(2-) <=> (S)-2-amino-6-oxopimelate | intracellular | 3.5.99.- | - | -
L-aspartate-4-semialdehyde hydro-lyase [adding pyruvate and cyclizing; (2S,4S)-4-hydroxy-2,3,4,5-tetrahydrodipicolinate-forming] | pyruvate + L-aspartate 4-semialdehyde <=> H(+) + H2O + (4S)-4-hydroxy-2,3,4,5-tetrahydro-(2S)-dipicolinate | intracellular | 4.3.3.-, 4.3.3.7 | HMUK_RS10180 or dapA or MetaCyc_GCKD_2159_MONOMER or MetaCyc_GCKD_3228_MONOMER | -
LysW-gamma-L-lysine carboxypeptidase | H(+) + LysW-gamma-L-lysine + H2O <=> alpha-Aminoadipate carrier protein LysW + L-lysinium(1+) | intracellular | - | HMUK_RS03710 | -
LysW:L-2-aminoadipate ligase (ADP-forming) | alpha-Aminoadipate carrier protein LysW + L-2-aminoadipate + ATP <=> LysW-gamma-L-alpha-aminoadipate + ADP + phosphate | intracellular | 6.3.2.- | HMUK_RS03690 | -
ATP:LysW-gamma-L-alpha-aminoadipate 6-phosphotransferase | H(+) + LysW-gamma-L-alpha-aminoadipate + ATP <=> LysW-gamma-L-alpha-aminoadipyl 6-phosphate + ADP | intracellular | 2.7.2.- | HMUK_RS03700 | -
meso-2,6-diaminoheptanedioate carboxy-lyase (L-lysine-forming) | H(+) + meso-2,6-diaminopimelic acid dizwitterion <=> CO(2) + L-lysinium(1+) | intracellular | 4.1.1.20 | lysA or MetaCyc_GCKD_3223_MONOMER | -
2-Hydroxybutane-1,2,4-tricarboxylate hydro-lyase | H2O + but-1-ene-1,2,4-tricarboxylate <=> (2R)-homocitrate | intracellular | 4.2.1.114, 4.2.1.36, 4.2.1.79 | HMUK_RS02815 | -
N-Succinyl-LL-2,6-diaminoheptanedioate amidohydrolase | succinate(2-) + (2S,6S)-2,6-diaminopimelic acid dizwitterion <=> N-(3-carboxylatopropionyl)-LL-2,6-diaminopimelate(2-) + H2O | intracellular | 3.5.1.18 | MetaCyc_GCKD_3222_MONOMER | -

Subsystem: Lysine biosynthesis